Pathway: Biosynthesis of cofactors - Exiguobacterium acetylicum
KEGG pathway eace01240
Organism: Exiguobacterium acetylicum (Prokaryotes > Bacteria > Bacilli > Exiguobacterium)
Derived from the reference map by orthology, which does not show that the pathway is active here.
Class: Pathway map

Riboflavin biosynthesis, plants and bacteria, GTP => riboflavin/FMN/FAD (module M00125, complete in this genome)
(1) GTP => 2,5-Diamino-6-(5-phospho-D-ribosylamino)pyrimidin-4(3H)-one. GTP + 4 H2O <=> Formate + 2,5-Diamino-6-(5-phospho-D-ribosylamino)pyrimidin-4(3H)-one + 2 Orthophosphate (R00425, EC 3.5.4.25). Catalysed by 3,4-dihydroxy 2-butanone 4-phosphate synthase / GTP cyclohydrolase II: KKI46_14695.
(2) 2,5-Diamino-6-(5-phospho-D-ribosylamino)pyrimidin-4(3H)-one => 5-Amino-6-(5'-phosphoribosylamino)uracil. 2,5-Diamino-6-(5-phospho-D-ribosylamino)pyrimidin-4(3H)-one + H2O <=> 5-Amino-6-(5'-phosphoribosylamino)uracil + Ammonia (R03459, EC 3.5.4.26). Catalysed by diaminohydroxyphosphoribosylaminopyrimidine deaminase / 5-amino-6-(5-phosphoribosylamino)uracil reductase: ribD (KKI46_14705).
(3) 5-Amino-6-(5'-phosphoribosylamino)uracil => 5-Amino-6-(5'-phospho-D-ribitylamino)uracil. 5-Amino-6-(5'-phospho-D-ribitylamino)uracil + NADP+ <=> 5-Amino-6-(5'-phosphoribosylamino)uracil + NADPH + H+ (R03458, EC 1.1.1.193). Catalysed by diaminohydroxyphosphoribosylaminopyrimidine deaminase / 5-amino-6-(5-phosphoribosylamino)uracil reductase: ribD.
(4) 5-Amino-6-(5'-phospho-D-ribitylamino)uracil => 5-Amino-6-(1-D-ribitylamino)uracil. 5-Amino-6-(5'-phospho-D-ribitylamino)uracil + H2O <=> 5-Amino-6-(1-D-ribitylamino)uracil + Orthophosphate (R07280, EC 3.1.3.104). Catalysed by 5-amino-6-(5-phospho-D-ribitylamino)uracil phosphatase: KKI46_04190.
(5) New starting compound: D-Ribulose 5-phosphate => L-3,4-Dihydroxybutan-2-one 4-phosphate. D-Ribulose 5-phosphate <=> L-3,4-Dihydroxybutan-2-one 4-phosphate + Formate (R07281, EC 4.1.99.12). Catalysed by 3,4-dihydroxy 2-butanone 4-phosphate synthase / GTP cyclohydrolase II: KKI46_14695.
(6) 5-Amino-6-(1-D-ribitylamino)uracil + L-3,4-Dihydroxybutan-2-one 4-phosphate => 6,7-Dimethyl-8-(D-ribityl)lumazine. 5-Amino-6-(1-D-ribitylamino)uracil + L-3,4-Dihydroxybutan-2-one 4-phosphate <=> 6,7-Dimethyl-8-(D-ribityl)lumazine + 2 H2O + Orthophosphate (R04457, EC 2.5.1.78). Catalysed by 6,7-dimethyl-8-ribityllumazine synthase: ribE (KKI46_14690).
(7) 6,7-Dimethyl-8-(D-ribityl)lumazine => Riboflavin. 2 6,7-Dimethyl-8-(D-ribityl)lumazine <=> Riboflavin + 5-Amino-6-(1-D-ribitylamino)uracil (R00066, EC 2.5.1.9). Catalysed by riboflavin synthase: ribE (KKI46_14700).
(8) Riboflavin => FMN. ATP + Riboflavin <=> ADP + FMN (R00549, EC 2.7.1.26). Catalysed by riboflavin kinase / FMN adenylyltransferase: KKI46_10330.
(9) FMN => FAD. ATP + FMN <=> Diphosphate + FAD (R00161, EC 2.7.7.2). Catalysed by riboflavin kinase / FMN adenylyltransferase: KKI46_10330.

Heme biosynthesis, bacteria, glutamyl-tRNA => coproporphyrin III => heme (module M00926, complete in this genome)
(1) L-Glutamyl-tRNA(Glu) => (S)-4-Amino-5-oxopentanoate. L-Glutamyl-tRNA(Glu) + NADPH + H+ <=> (S)-4-Amino-5-oxopentanoate + tRNA(Glu) + NADP+ (R04109, EC 1.2.1.70). Catalysed by glutamyl-tRNA reductase: hemA (KKI46_11850).
(2) (S)-4-Amino-5-oxopentanoate => 5-Aminolevulinate. 5-Aminolevulinate <=> (S)-4-Amino-5-oxopentanoate (R02272, EC 5.4.3.8). Catalysed by glutamate-1-semialdehyde 2,1-aminomutase: KKI46_03625, hemL (KKI46_11830).
(3) 5-Aminolevulinate => Porphobilinogen. 2 5-Aminolevulinate <=> Porphobilinogen + 2 H2O (R00036, EC 4.2.1.24). Catalysed by porphobilinogen synthase: hemB (KKI46_11835).
(4) Porphobilinogen => Hydroxymethylbilane. 4 Porphobilinogen + H2O <=> Hydroxymethylbilane + 4 Ammonia (R00084, EC 2.5.1.61). Catalysed by hydroxymethylbilane synthase: hemC (KKI46_11845).
(5) Hydroxymethylbilane => Uroporphyrinogen III. Hydroxymethylbilane <=> Uroporphyrinogen III + H2O (R03165, EC 4.2.1.75). Catalysed by uroporphyrinogen-III synthase: KKI46_11840.
(6) Uroporphyrinogen III => Coproporphyrinogen III. Uroporphyrinogen III <=> Coproporphyrinogen III + 4 CO2 (R03197, EC 4.1.1.37). Catalysed by uroporphyrinogen decarboxylase: hemE (KKI46_03910).
(7) Coproporphyrinogen III => Coproporphyrin III. Coproporphyrinogen III + 3 Oxygen <=> Coproporphyrin III + 3 Hydrogen peroxide (R04178, EC 1.3.3.15). Catalysed by protoporphyrinogen/coproporphyrinogen III oxidase: hemG (KKI46_03920).
(8) Coproporphyrin III => Fe-coproporphyrin III. Fe-coproporphyrin III + 2 H+ <=> Coproporphyrin III + Fe2+ (R11329, EC 4.99.1.9). Catalysed by protoporphyrin/coproporphyrin ferrochelatase: hemH (KKI46_03915).
(9) Fe-coproporphyrin III => Heme. Fe-coproporphyrin III + 2 Hydrogen peroxide <=> Heme + 2 CO2 + 4 H2O (R11522, EC 1.3.98.5). Catalysed by hydrogen peroxide-dependent heme synthase: KKI46_01355.

Tetrahydrofolate biosynthesis, GTP => THF (module M00126, complete in this genome)
(1) GTP => Formamidopyrimidine nucleoside triphosphate. GTP + H2O <=> Formamidopyrimidine nucleoside triphosphate (R00428, EC 3.5.4.16). Catalysed by GTP cyclohydrolase IB: KKI46_01435.
(2) Formamidopyrimidine nucleoside triphosphate => 2,5-Diaminopyrimidine nucleoside triphosphate. Formamidopyrimidine nucleoside triphosphate + H2O <=> 2,5-Diaminopyrimidine nucleoside triphosphate + Formate (R05046, EC 3.5.4.16). Catalysed by GTP cyclohydrolase IB: KKI46_01435.
(3) 2,5-Diaminopyrimidine nucleoside triphosphate <=> 2,5-Diamino-6-(5'-triphosphoryl-3',4'-trihydroxy-2'-oxopentyl)-amino-4-oxopyrimidine (R05048, EC 3.5.4.16). Catalysed by GTP cyclohydrolase IB: KKI46_01435.
(4) 2,5-Diamino-6-(5'-triphosphoryl-3',4'-trihydroxy-2'-oxopentyl)-amino-4-oxopyrimidine => 7,8-Dihydroneopterin 3'-triphosphate. 7,8-Dihydroneopterin 3'-triphosphate + H2O <=> 2,5-Diamino-6-(5'-triphosphoryl-3',4'-trihydroxy-2'-oxopentyl)-amino-4-oxopyrimidine (R04639, EC 3.5.4.16). Catalysed by GTP cyclohydrolase IB: KKI46_01435.
(5) 7,8-Dihydroneopterin 3'-triphosphate => Dihydroneopterin phosphate. Reaction R04638. No gene is listed for this step.
(6) Dihydroneopterin phosphate => 7,8-Dihydroneopterin. Reaction R04621. No gene is listed for this step.
* Alternative to steps 5-6: 7,8-Dihydroneopterin 3'-triphosphate => 7,8-Dihydroneopterin. 7,8-Dihydroneopterin 3'-triphosphate + 3 H2O <=> 7,8-Dihydroneopterin + 3 Orthophosphate (R04620, EC 3.1.3.1). Catalysed by alkaline phosphatase: KKI46_01640, KKI46_14650.
(7) 7,8-Dihydroneopterin => 6-(Hydroxymethyl)-7,8-dihydropterin. 7,8-Dihydroneopterin <=> Glycolaldehyde + 6-(Hydroxymethyl)-7,8-dihydropterin (R03504, EC 4.1.2.25). Catalysed by 7,8-dihydroneopterin aldolase/epimerase/oxygenase: folB (KKI46_00440).
(8) 6-(Hydroxymethyl)-7,8-dihydropterin => 6-Hydroxymethyl-7,8-dihydropterin diphosphate. ATP + 6-(Hydroxymethyl)-7,8-dihydropterin <=> AMP + 6-Hydroxymethyl-7,8-dihydropterin diphosphate (R03503, EC 2.7.6.3). Catalysed by 2-amino-4-hydroxy-6-hydroxymethyldihydropteridine diphosphokinase: folK (KKI46_00445).
(9) From the product of step 7: 6-(Hydroxymethyl)-7,8-dihydropterin => Dihydropteroate. 6-(Hydroxymethyl)-7,8-dihydropterin + 4-Aminobenzoate <=> Dihydropteroate + H2O (R03066, EC 2.5.1.15). Catalysed by dihydropteroate synthase: folP (KKI46_00435).
(10) From the product of step 8: 6-Hydroxymethyl-7,8-dihydropterin diphosphate => Dihydropteroate. 6-Hydroxymethyl-7,8-dihydropterin diphosphate + 4-Aminobenzoate <=> Diphosphate + Dihydropteroate (R03067, EC 2.5.1.15). Catalysed by dihydropteroate synthase: folP.
(11) Dihydropteroate => Dihydrofolate. ATP + Dihydropteroate + L-Glutamate <=> ADP + Orthophosphate + Dihydrofolate (R02237, EC 6.3.2.12, 6.3.2.17). Catalysed by dihydrofolate synthase / folylpolyglutamate synthase: KKI46_11820.
(12) Dihydrofolate <=> Tetrahydrofolate. Tetrahydrofolate + NAD+ <=> Dihydrofolate + NADH + H+ (R00936, EC 1.5.1.3). Catalysed by dihydrofolate reductase: KKI46_09855. Alternatively: Tetrahydrofolate + NADP+ <=> Dihydrofolate + NADPH + H+ (R00939, EC 1.5.1.3). Catalysed by dihydrofolate reductase: KKI46_09855.

Pyrimidine ribonucleotide biosynthesis, UMP => UDP/UTP,CDP/CTP (module M00052, complete in this genome)
(1) UMP <=> UDP. ATP + UMP <=> ADP + UDP (R00158, EC 2.7.4.22). Catalysed by uridylate kinase: pyrH (KKI46_10405).
(2) UDP <=> UTP. ATP + UDP <=> ADP + UTP (R00156, EC 2.7.4.6). Catalysed by nucleoside-diphosphate kinase: ndk (KKI46_10140).
(3) UTP => CTP. ATP + UTP + Ammonia <=> ADP + Orthophosphate + CTP (R00571, EC 6.3.4.2). Catalysed by CTP synthase: KKI46_14820. Alternatively: ATP + UTP + L-Glutamine + H2O <=> ADP + Orthophosphate + CTP + L-Glutamate (R00573, EC 6.3.4.2). Catalysed by CTP synthase: KKI46_14820.
(4) CTP <=> CDP. ATP + CDP <=> ADP + CTP (R00570, EC 2.7.4.6). Catalysed by nucleoside-diphosphate kinase: ndk.

NAD biosynthesis, aspartate => quinolinate => NAD (module M00115, complete in this genome)
(1) L-Aspartate => Iminoaspartate. L-Aspartate + Oxygen <=> Iminoaspartate + Hydrogen peroxide (R00481, EC 1.4.3.16). Catalysed by L-aspartate oxidase: KKI46_11665.
(2) Iminoaspartate => Quinolinate. Quinolinate + 2 H2O + Orthophosphate <=> Iminoaspartate + Glycerone phosphate (R04292, EC 2.5.1.72). Catalysed by quinolinate synthase: nadA (KKI46_11655).
(3) Quinolinate => Nicotinate D-ribonucleotide. Nicotinate D-ribonucleotide + Diphosphate + CO2 <=> Quinolinate + 5-Phospho-alpha-D-ribose 1-diphosphate (R03348, EC 2.4.2.19). Catalysed by nicotinate-nucleotide pyrophosphorylase (carboxylating): nadC (KKI46_11660).
(4) Nicotinate D-ribonucleotide => Deamino-NAD+. ATP + Nicotinate D-ribonucleotide <=> Diphosphate + Deamino-NAD+ (R03005, EC 2.7.7.18). Catalysed by nicotinate-nucleotide adenylyltransferase: nadD (KKI46_04240).
(5) Deamino-NAD+ => NAD+. ATP + Deamino-NAD+ + Ammonia <=> AMP + Diphosphate + NAD+ (R00189, EC 6.3.1.5). Catalysed by NAD+ synthase: nadE (KKI46_11275).

Pantothenate biosynthesis, valine/L-aspartate => pantothenate (module M00119, complete in this genome)
(1) L-Valine <=> 3-Methyl-2-oxobutanoic acid. L-Valine + 2-Oxoglutarate <=> 3-Methyl-2-oxobutanoic acid + L-Glutamate (R01214, EC 2.6.1.42). Catalysed by branched-chain amino acid aminotransferase: KKI46_02780.
(2) 3-Methyl-2-oxobutanoic acid => 2-Dehydropantoate. 5,10-Methylenetetrahydrofolate + 3-Methyl-2-oxobutanoic acid + H2O <=> Tetrahydrofolate + 2-Dehydropantoate (R01226, EC 2.1.2.11). Catalysed by 3-methyl-2-oxobutanoate hydroxymethyltransferase: panB (KKI46_10055).
(3) 2-Dehydropantoate => (R)-Pantoate. (R)-Pantoate + NADP+ <=> 2-Dehydropantoate + NADPH + H+ (R02472, EC 1.1.1.169). Catalysed by 2-dehydropantoate 2-reductase: KKI46_06560, KKI46_11010, KKI46_16150.
(4) New starting compound: L-Aspartate => beta-Alanine. L-Aspartate <=> beta-Alanine + CO2 (R00489, EC 4.1.1.11). Catalysed by aspartate 1-decarboxylase: panD (KKI46_10045).
(5) (R)-Pantoate + beta-Alanine => Pantothenate. ATP + (R)-Pantoate + beta-Alanine <=> AMP + Diphosphate + Pantothenate (R02473, EC 6.3.2.1). Catalysed by pantoate--beta-alanine ligase: panC (KKI46_10050).

Coenzyme A biosynthesis, pantothenate => CoA (module M00120, complete in this genome)
(1) Pantothenate => D-4'-Phosphopantothenate. ATP + Pantothenate <=> ADP + D-4'-Phosphopantothenate (R03018, EC 2.7.1.33). Catalysed by type III pantothenate kinase: KKI46_00400.
(2) D-4'-Phosphopantothenate => (R)-4'-Phosphopantothenoyl-L-cysteine. CTP + D-4'-Phosphopantothenate + L-Cysteine <=> CMP + Diphosphate + (R)-4'-Phosphopantothenoyl-L-cysteine (R04231, EC 6.3.2.5). Catalysed by phosphopantothenoylcysteine decarboxylase / phosphopantothenate---cysteine ligase: coaBC (KKI46_10800).
(3) (R)-4'-Phosphopantothenoyl-L-cysteine => Pantetheine 4'-phosphate. (R)-4'-Phosphopantothenoyl-L-cysteine <=> Pantetheine 4'-phosphate + CO2 (R03269, EC 4.1.1.36). Catalysed by phosphopantothenoylcysteine decarboxylase / phosphopantothenate---cysteine ligase: coaBC.
(4) Pantetheine 4'-phosphate => Dephospho-CoA. ATP + Pantetheine 4'-phosphate <=> Diphosphate + Dephospho-CoA (R03035, EC 2.7.7.3). Catalysed by pantetheine-phosphate adenylyltransferase: coaD (KKI46_11035).
(5) Dephospho-CoA => CoA. ATP + Dephospho-CoA <=> ADP + CoA (R00130, EC 2.7.1.24). Catalysed by dephospho-CoA kinase: coaE (KKI46_12145).

Adenine ribonucleotide biosynthesis, IMP => ADP,ATP (module M00049, complete in this genome)
(1) IMP => N6-(1,2-Dicarboxyethyl)-AMP. GTP + IMP + L-Aspartate <=> GDP + Orthophosphate + N6-(1,2-Dicarboxyethyl)-AMP (R01135, EC 6.3.4.4). Catalysed by adenylosuccinate synthase: KKI46_16350.
(2) N6-(1,2-Dicarboxyethyl)-AMP => AMP. N6-(1,2-Dicarboxyethyl)-AMP <=> Fumarate + AMP (R01083, EC 4.3.2.2). Catalysed by adenylosuccinate lyase: purB (KKI46_02575).
(3) AMP => ADP. ATP + AMP <=> 2 ADP (R00127, EC 2.7.4.3). Catalysed by adenylate kinase: KKI46_00780.
(4) ADP => ATP. ATP + NDP <=> ADP + Nucleoside triphosphate (R00331, EC 2.7.4.6). Catalysed by nucleoside-diphosphate kinase: ndk.

C1-unit interconversion, prokaryotes (module M00140, complete in this genome)
(1) Tetrahydrofolate => 5,10-Methylenetetrahydrofolate. 5,10-Methylenetetrahydrofolate + Glycine + H2O <=> Tetrahydrofolate + L-Serine (R00945, EC 2.1.2.1). Catalysed by glycine hydroxymethyltransferase: KKI46_14600.
(2) 5,10-Methylenetetrahydrofolate <=> 5,10-Methenyltetrahydrofolate. 5,10-Methylenetetrahydrofolate + NADP+ <=> 5,10-Methenyltetrahydrofolate + NADPH (R01220, EC 1.5.1.5). Catalysed by methylenetetrahydrofolate dehydrogenase (NADP+) / methenyltetrahydrofolate cyclohydrolase: folD (KKI46_04920).
(3) 5,10-Methenyltetrahydrofolate <=> 10-Formyltetrahydrofolate. 5,10-Methenyltetrahydrofolate + H2O <=> 10-Formyltetrahydrofolate + H+ (R01655, EC 3.5.4.9). Catalysed by methylenetetrahydrofolate dehydrogenase (NADP+) / methenyltetrahydrofolate cyclohydrolase: folD.
(4) 10-Formyltetrahydrofolate => Tetrahydrofolate. Tetrahydrofolate + Formate + ATP <=> ADP + Orthophosphate + 10-Formyltetrahydrofolate (R00943, EC 6.3.4.3). Catalysed by formate--tetrahydrofolate ligase: KKI46_03230.

Lipoic acid biosynthesis, animals and bacteria, octanoyl-ACP => dihydrolipoyl-H => dihydrolipoyl-E2 (module M00883, complete in this genome)
(1) Octanoyl-[acp] => [Glycine cleavage system H]-N6-octanoyl-L-lysine. Octanoyl-[acp] + Glycine cleavage system H <=> [Glycine cleavage system H]-N6-octanoyl-L-lysine + Acyl-carrier protein (R12428, EC 2.3.1.181). Catalysed by lipoyl(octanoyl) transferase: KKI46_04865.
(2) [Glycine cleavage system H]-N6-octanoyl-L-lysine => Dihydrolipoylprotein. [Glycine cleavage system H]-N6-octanoyl-L-lysine + [Fe-S] cluster scaffold protein carrying a [4Fe-4S]2+ cluster + 2 S-Adenosyl-L-methionine + 2 Reduced [2Fe-2S] ferredoxin + 8 H+ <=> Dihydrolipoylprotein + [Fe-S] cluster scaffold protein + 2 Hydrogen sulfide + 4 Fe2+ + 2 L-Methionine + 2 5'-Deoxyadenosine + 2 Oxidized [2Fe-2S] ferredoxin (R12424, EC 2.8.1.8). Catalysed by lipoyl synthase: lipA (KKI46_12775).
(3) Dihydrolipoylprotein => Enzyme N6-(dihydrolipoyl)lysine. Dihydrolipoylprotein + Lipoyl-carrier protein E2 <=> Glycine cleavage system H + Enzyme N6-(dihydrolipoyl)lysine (R12432, EC 2.3.1.204). Catalysed by lipoyl-[GcvH]:protein N-lipoyltransferase: KKI46_01490.

Heme biosynthesis, plants and bacteria, glutamate => heme (module M00121, partly present)
(1) L-Glutamate => L-Glutamyl-tRNA(Glu). tRNA(Glu) + L-Glutamate + ATP <=> L-Glutamyl-tRNA(Glu) + Diphosphate + AMP (R05578, EC 6.1.1.24). Catalysed by nondiscriminating glutamyl-tRNA synthetase: KKI46_00560.
(2) L-Glutamyl-tRNA(Glu) => (S)-4-Amino-5-oxopentanoate. Reaction R04109 (hemA), as in step 1 of module M00926.
(3) (S)-4-Amino-5-oxopentanoate => 5-Aminolevulinate. Reaction R02272 (KKI46_03625, hemL), as in step 2 of module M00926.
(4) 5-Aminolevulinate => Porphobilinogen. Reaction R00036 (hemB), as in step 3 of module M00926.
(5) Porphobilinogen => Hydroxymethylbilane. Reaction R00084 (hemC), as in step 4 of module M00926.
(6) Hydroxymethylbilane => Uroporphyrinogen III. Reaction R03165 (KKI46_11840), as in step 5 of module M00926.
(7) Uroporphyrinogen III => Coproporphyrinogen III. Reaction R03197 (hemE), as in step 6 of module M00926.
(8) Coproporphyrinogen III => Protoporphyrinogen IX. Reaction R03220 or R06895. No gene is listed for this step.
(9) Protoporphyrinogen IX => Protoporphyrin. Protoporphyrinogen IX + 3 Oxygen <=> Protoporphyrin + 3 Hydrogen peroxide (R03222, EC 1.3.3.4). Catalysed by protoporphyrinogen/coproporphyrinogen III oxidase: hemG.
(10) Protoporphyrin => Heme. Protoporphyrin + Fe2+ <=> Heme + 2 H+ (R00310, EC 4.98.1.1). Catalysed by protoporphyrin/coproporphyrin ferrochelatase: hemH.

Menaquinone biosynthesis, chorismate (+ polyprenyl-PP) => menaquinol (module M00116, partly present)
(1) Chorismate <=> Isochorismate (R01717, EC 5.4.4.2). Catalysed by menaquinone-specific isochorismate synthase: KKI46_03475.
(2) Isochorismate => 2-Succinyl-5-enolpyruvyl-6-hydroxy-3-cyclohexene-1-carboxylate. Isochorismate + 2-Oxoglutarate <=> 2-Succinyl-5-enolpyruvyl-6-hydroxy-3-cyclohexene-1-carboxylate + CO2 (R08165, EC 2.2.1.9). Catalysed by 2-succinyl-5-enolpyruvyl-6-hydroxy-3-cyclohexene-1-carboxylate synthase: menD (KKI46_03470).
(3) 2-Succinyl-5-enolpyruvyl-6-hydroxy-3-cyclohexene-1-carboxylate => (1R,6R)-6-Hydroxy-2-succinylcyclohexa-2,4-diene-1-carboxylate. 2-Succinyl-5-enolpyruvyl-6-hydroxy-3-cyclohexene-1-carboxylate <=> (1R,6R)-6-Hydroxy-2-succinylcyclohexa-2,4-diene-1-carboxylate + Pyruvate (R08166, EC 4.2.99.20). Catalysed by 2-succinyl-6-hydroxy-2,4-cyclohexadiene-1-carboxylate synthase: menH (KKI46_03465).
(4) (1R,6R)-6-Hydroxy-2-succinylcyclohexa-2,4-diene-1-carboxylate => 2-Succinylbenzoate. 2-Succinylbenzoate + H2O <=> (1R,6R)-6-Hydroxy-2-succinylcyclohexa-2,4-diene-1-carboxylate (R04031, EC 4.2.1.113). Catalysed by o-succinylbenzoate synthase: menC (KKI46_03450).
(5) 2-Succinylbenzoate => 2-Succinylbenzoyl-CoA. ATP + 2-Succinylbenzoate + CoA <=> AMP + Diphosphate + 2-Succinylbenzoyl-CoA (R04030, EC 6.2.1.26). Catalysed by o-succinylbenzoate---CoA ligase: menE (KKI46_03455).
(6) 2-Succinylbenzoyl-CoA => 1,4-Dihydroxy-2-naphthoyl-CoA. 2-Succinylbenzoyl-CoA <=> 1,4-Dihydroxy-2-naphthoyl-CoA + H2O (R07263, EC 4.1.3.36). Catalysed by naphthoate synthase: menB (KKI46_03460).
(7) 1,4-Dihydroxy-2-naphthoyl-CoA => 1,4-Dihydroxy-2-naphthoate. Reaction R07262. No gene is listed for this step.
(8) 1,4-Dihydroxy-2-naphthoate + all-trans-Polyprenyl diphosphate => Demethylmenaquinol. all-trans-Polyprenyl diphosphate + 1,4-Dihydroxy-2-naphthoate <=> Demethylmenaquinol + Diphosphate + CO2 (R10757, EC 2.5.1.74). Catalysed by 1,4-dihydroxy-2-naphthoate polyprenyltransferase: KKI46_03480.
(9) Demethylmenaquinol => Menaquinol. Demethylmenaquinol + S-Adenosyl-L-methionine <=> Menaquinol + S-Adenosyl-L-homocysteine (R09736, EC 2.1.1.163). Catalysed by demethylmenaquinone methyltransferase / 2-methoxy-6-polyprenyl-1,4-benzoquinol methylase: KKI46_10150.

Pimeloyl-ACP biosynthesis, BioC-BioH pathway, malonyl-ACP => pimeloyl-ACP (module M00572, partly present)
(1) Malonyl-[acyl-carrier protein] => Malonyl-[acp] methyl ester. Reaction R09543. No gene is listed for this step.
(2) Malonyl-[acp] methyl ester => 3-Ketoglutaryl-[acp] methyl ester. Malonyl-[acp] methyl ester + Malonyl-[acyl-carrier protein] <=> 3-Ketoglutaryl-[acp] methyl ester + CO2 + Acyl-carrier protein (R10115, EC 2.3.1.179). Catalysed by 3-oxoacyl-[acyl-carrier-protein] synthase II: fabF (KKI46_11475).
(3) 3-Ketoglutaryl-[acp] methyl ester => 3-Hydroxyglutaryl-[acp] methyl ester. 3-Ketoglutaryl-[acp] methyl ester + NADPH + H+ <=> 3-Hydroxyglutaryl-[acp] methyl ester + NADP+ (R10116, EC 1.1.1.100). Catalysed by 3-oxoacyl-[acyl-carrier protein] reductase: KKI46_05515, KKI46_09425, fabG (KKI46_10700), KKI46_12255, KKI46_16840.
(4) 3-Hydroxyglutaryl-[acp] methyl ester => Enoylglutaryl-[acp] methyl ester. 3-Hydroxyglutaryl-[acp] methyl ester <=> Enoylglutaryl-[acp] methyl ester + H2O (R10117, EC 4.2.1.59). Catalysed by 3-hydroxyacyl-[acyl-carrier-protein] dehydratase: fabZ (KKI46_14410).
(5) Enoylglutaryl-[acp] methyl ester => Glutaryl-[acp] methyl ester. Enoylglutaryl-[acp] methyl ester + NADPH + H+ <=> Glutaryl-[acp] methyl ester + NADP+ (R10118, EC 1.3.1.10). Catalysed by enoyl-[acyl-carrier protein] reductase I: fabI (KKI46_11355).
(6) Glutaryl-[acp] methyl ester => 3-Ketopimeloyl-[acp] methyl ester. Glutaryl-[acp] methyl ester + Malonyl-[acyl-carrier protein] <=> 3-Ketopimeloyl-[acp] methyl ester + CO2 + Acyl-carrier protein (R10119, EC 2.3.1.179). Catalysed by 3-oxoacyl-[acyl-carrier-protein] synthase II: fabF.
(7) 3-Ketopimeloyl-[acp] methyl ester => 3-Hydroxypimeloyl-[acp] methyl ester. 3-Ketopimeloyl-[acp] methyl ester + NADPH + H+ <=> 3-Hydroxypimeloyl-[acp] methyl ester + NADP+ (R10120, EC 1.1.1.100). Catalysed by 3-oxoacyl-[acyl-carrier protein] reductase: KKI46_05515, KKI46_09425, fabG, KKI46_12255, KKI46_16840.
(8) 3-Hydroxypimeloyl-[acp] methyl ester => Enoylpimeloyl-[acp] methyl ester. 3-Hydroxypimeloyl-[acp] methyl ester <=> Enoylpimeloyl-[acp] methyl ester + H2O (R10121, EC 4.2.1.59). Catalysed by 3-hydroxyacyl-[acyl-carrier-protein] dehydratase: fabZ.
(9) Enoylpimeloyl-[acp] methyl ester => Pimeloyl-[acyl-carrier protein] methyl ester. Enoylpimeloyl-[acp] methyl ester + NADPH + H+ <=> Pimeloyl-[acyl-carrier protein] methyl ester + NADP+ (R10122, EC 1.3.1.10). Catalysed by enoyl-[acyl-carrier protein] reductase I: fabI.
(10) Pimeloyl-[acyl-carrier protein] methyl ester => Pimeloyl-[acyl-carrier protein]. Reaction R09725. No gene is listed for this step.

De novo pyrimidine biosynthesis, glutamine (+ PRPP) => UMP (module M00051, partly present)
(1) L-Glutamine => Carbamoyl phosphate. 2 ATP + L-Glutamine + HCO3- + H2O <=> 2 ADP + Orthophosphate + L-Glutamate + Carbamoyl phosphate (R00575, EC 6.3.5.5). Catalysed by carbamoyl-phosphate synthase large subunit: carB (KKI46_03195), KKI46_07995, carB (KKI46_10875), KKI46_14020; carbamoyl-phosphate synthase small subunit: KKI46_03190, KKI46_10880.
(2) Carbamoyl phosphate => N-Carbamoyl-L-aspartate. Carbamoyl phosphate + L-Aspartate <=> Orthophosphate + N-Carbamoyl-L-aspartate (R01397, EC 2.1.3.2). Catalysed by aspartate carbamoyltransferase catalytic subunit: KKI46_10890.
(3) N-Carbamoyl-L-aspartate => (S)-Dihydroorotate. (S)-Dihydroorotate + H2O <=> N-Carbamoyl-L-aspartate (R01993, EC 3.5.2.3). Catalysed by dihydroorotase: KKI46_10885.
(4) (S)-Dihydroorotate => Orotate. (S)-Dihydroorotate + NAD+ <=> Orotate + H+ + NADH (R01869, EC 1.3.1.14). Catalysed by dihydroorotate dehydrogenase electron transfer subunit: KKI46_10870; dihydroorotate dehydrogenase (NAD+) catalytic subunit: KKI46_10865.
(5) Orotate + 5-Phospho-alpha-D-ribose 1-diphosphate => Orotidine 5'-phosphate. Orotidine 5'-phosphate + Diphosphate <=> Orotate + 5-Phospho-alpha-D-ribose 1-diphosphate (R01870, EC 2.4.2.10). Catalysed by orotate phosphoribosyltransferase: KKI46_10855.
(6) Orotidine 5'-phosphate => UMP. Orotidine 5'-phosphate <=> UMP + CO2 (R00965, EC 4.1.1.23). Catalysed by orotidine-5'-phosphate decarboxylase: pyrF (KKI46_10860).

NAD biosynthesis, tryptophan => quinolinate => NAD (module M00912, partly present)
(1) L-Tryptophan => L-Formylkynurenine. L-Tryptophan + Oxygen <=> L-Formylkynurenine (R00678, EC 1.13.11.11). Catalysed by tryptophan 2,3-dioxygenase: kynA (KKI46_01170).
(2) L-Formylkynurenine => L-Kynurenine. L-Formylkynurenine + H2O <=> Formate + L-Kynurenine (R01959, EC 3.5.1.9). Catalysed by arylformamidase: kynB (KKI46_01165).
(3) L-Kynurenine => 3-Hydroxy-L-kynurenine. Reaction R01960. No gene is listed for this step.
(4) 3-Hydroxy-L-kynurenine => 3-Hydroxyanthranilate. 3-Hydroxy-L-kynurenine + H2O <=> 3-Hydroxyanthranilate + L-Alanine (R02668, EC 3.7.1.3). Catalysed by kynureninase: kynU (KKI46_01180).
(5) 3-Hydroxyanthranilate => 2-Amino-3-carboxymuconate semialdehyde. Reaction R02665. No gene is listed for this step.
(6) 2-Amino-3-carboxymuconate semialdehyde => Quinolinate. Quinolinate + H2O <=> 2-Amino-3-carboxymuconate semialdehyde (R04293). Non-enzymatic.
(7) Quinolinate => Nicotinate D-ribonucleotide. Reaction R03348 (nadC), as in step 3 of module M00115.
(8) Nicotinate D-ribonucleotide => Deamino-NAD+. Reaction R03005 (nadD), as in step 4 of module M00115.
(9) Deamino-NAD+ => NAD+. Reaction R00189 (nadE), as in step 5 of module M00115.

Thiamine biosynthesis, prokaryotes, AIR (+ DXP/glycine) => TMP/TPP (module M00895, partly present)
(1) Sulfur-carrier protein => Adenylyl-[sulfur-carrier protein]. Sulfur-carrier protein + ATP <=> Adenylyl-[sulfur-carrier protein] + Diphosphate (R07459, EC 2.7.7.73). Catalysed by sulfur carrier protein ThiS adenylyltransferase: KKI46_06355.
(2) Adenylyl-[sulfur-carrier protein] => Thiocarboxy-[sulfur-carrier protein]. Reaction R07461. No gene is listed for this step.
(3) New starting compound: Glycine => Iminoglycine. Glycine + Oxygen <=> Iminoglycine + Hydrogen peroxide (R07463, EC 1.4.3.19). Catalysed by glycine oxidase: KKI46_06340.
(4) 1-Deoxy-D-xylulose 5-phosphate + Iminoglycine + Thiocarboxy-[sulfur-carrier protein] => 2-[(2R,5Z)-2-Carboxy-4-methylthiazol-5(2H)-ylidene]ethyl phosphate. 1-Deoxy-D-xylulose 5-phosphate + Iminoglycine + Thiocarboxy-[sulfur-carrier protein] <=> 2-[(2R,5Z)-2-Carboxy-4-methylthiazol-5(2H)-ylidene]ethyl phosphate + Sulfur-carrier protein + 2 H2O (R10247, EC 2.8.1.10). Catalysed by thiazole synthase: KKI46_06350.
(5) 2-[(2R,5Z)-2-Carboxy-4-methylthiazol-5(2H)-ylidene]ethyl phosphate <=> 2-(2-Carboxy-4-methylthiazol-5-yl)ethyl phosphate (R09977, EC 5.3.99.10). Catalysed by thiazole tautomerase (transcriptional regulator TenI): KKI46_06335.
(6) New starting compound: Aminoimidazole ribotide => 4-Amino-2-methyl-5-(phosphooxymethyl)pyrimidine. Reaction R03472. No gene is listed for this step.
(7) 4-Amino-2-methyl-5-(phosphooxymethyl)pyrimidine => 4-Amino-5-hydroxymethyl-2-methylpyrimidine diphosphate. ATP + 4-Amino-2-methyl-5-(phosphooxymethyl)pyrimidine <=> ADP + 4-Amino-5-hydroxymethyl-2-methylpyrimidine diphosphate (R04509, EC 2.7.4.7). Catalysed by hydroxymethylpyrimidine/phosphomethylpyrimidine kinase: thiD (KKI46_03040).
(8) 4-Amino-5-hydroxymethyl-2-methylpyrimidine diphosphate + 2-(2-Carboxy-4-methylthiazol-5-yl)ethyl phosphate => Thiamin monophosphate. 4-Amino-5-hydroxymethyl-2-methylpyrimidine diphosphate + 2-(2-Carboxy-4-methylthiazol-5-yl)ethyl phosphate <=> Thiamin monophosphate + Diphosphate + CO2 (R10712, EC 2.5.1.3). Catalysed by thiamine-phosphate pyrophosphorylase: thiE (KKI46_03050).
(9) Thiamin monophosphate => Thiamin diphosphate. Reaction R00617. No gene is listed for this step.

Further reactions
* 2-Methoxy-6-all-trans-polyprenyl-1,4-benzoquinol => 5-Methoxy-2-methyl-3-(all-trans-polyprenyl)benzene-1,4-diol. S-Adenosyl-L-methionine + 2-Methoxy-6-all-trans-polyprenyl-1,4-benzoquinol <=> S-Adenosyl-L-homocysteine + 5-Methoxy-2-methyl-3-(all-trans-polyprenyl)benzene-1,4-diol (R09737, EC 2.1.1.201). Catalysed by demethylmenaquinone methyltransferase / 2-methoxy-6-polyprenyl-1,4-benzoquinol methylase: KKI46_10150.
* Cob(II)yrinate a,c diamide => Adenosyl cobyrinate a,c diamide. 2 ATP + 2 Cob(II)yrinate a,c diamide + [Reduced NADPH---hemoprotein reductase] <=> 2 Triphosphate + 2 Adenosyl cobyrinate a,c diamide + [Oxidized NADPH---hemoprotein reductase] (R12184, EC 2.5.1.17). Catalysed by cob(I)alamin adenosyltransferase: KKI46_05500.
* D-Fructose 6-phosphate => D-Mannose 6-phosphate. D-Mannose 6-phosphate <=> D-Fructose 6-phosphate (R00772, EC 5.3.1.8). Catalysed by mannose-6-phosphate isomerase: manA (KKI46_01090), KKI46_16945.
* D-Glucose 1-phosphate => UDP-glucose. UTP + D-Glucose 1-phosphate <=> Diphosphate + UDP-glucose (R00289, EC 2.7.7.9). Catalysed by UTP--glucose-1-phosphate uridylyltransferase: galU (KKI46_07055), galU (KKI46_14300).
* UDP-glucose => UDP-glucuronate. UDP-glucose + H2O + 2 NAD+ <=> UDP-glucuronate + 2 NADH + 2 H+ (R00286, EC 1.1.1.22). Catalysed by UDPglucose 6-dehydrogenase: KKI46_14260, KKI46_14380.
* 2-Oxo-3-hydroxy-4-phosphobutanoate <=> O-Phospho-4-hydroxy-L-threonine. O-Phospho-4-hydroxy-L-threonine + 2-Oxoglutarate <=> 2-Oxo-3-hydroxy-4-phosphobutanoate + L-Glutamate (R05085, EC 2.6.1.52). Catalysed by phosphoserine aminotransferase: serC (KKI46_09570).
* Thiamin monophosphate => Thiamine. Thiamin monophosphate + H2O <=> Thiamine + Orthophosphate (R02135, EC 3.1.3.1). Catalysed by alkaline phosphatase: KKI46_01640, KKI46_14650.
* Thiamine => Thiamin diphosphate. ATP + Thiamine <=> AMP + Thiamin diphosphate (R00619, EC 2.7.6.2). Catalysed by thiamine pyrophosphokinase: KKI46_10755.
* 3-Aminopropanal => beta-Alanine. 3-Aminopropanal + NAD+ + H2O <=> beta-Alanine + NADH + H+ (R00904, EC 1.2.1.3). Catalysed by aldehyde dehydrogenase (NAD+): KKI46_02290, KKI46_03290.
* [Lipoyl-carrier protein E2]-N6-octanoyl-L-lysine => Enzyme N6-(dihydrolipoyl)lysine. [Lipoyl-carrier protein E2]-N6-octanoyl-L-lysine + [Fe-S] cluster scaffold protein carrying a [4Fe-4S]2+ cluster + 2 S-Adenosyl-L-methionine + 2 Reduced [2Fe-2S] ferredoxin + 8 H+ <=> Enzyme N6-(dihydrolipoyl)lysine + [Fe-S] cluster scaffold protein + 2 Hydrogen sulfide + 4 Fe2+ + 2 L-Methionine + 2 5'-Deoxyadenosine + 2 Oxidized [2Fe-2S] ferredoxin (R12423, EC 2.8.1.8). Catalysed by lipoyl synthase: lipA.
* D-Ribose 5-phosphate + D-Glyceraldehyde 3-phosphate + L-Glutamine => Pyridoxal phosphate. D-Ribose 5-phosphate + D-Glyceraldehyde 3-phosphate + L-Glutamine <=> Pyridoxal phosphate + L-Glutamate + 3 H2O + Orthophosphate (R10089, EC 4.3.3.6). Catalysed by pyridoxal 5'-phosphate synthase pdxS subunit: pdxS (KKI46_00065); pyridoxal 5'-phosphate synthase pdxT subunit: pdxT (KKI46_00070).
* 4-Amino-4-deoxychorismate => 4-Aminobenzoate. 4-Amino-4-deoxychorismate <=> 4-Aminobenzoate + Pyruvate (R05553, EC 4.1.3.38). Catalysed by 4-amino-4-deoxychorismate lyase: KKI46_00430.
* Phylloquinone => Phylloquinol. Phylloquinone + NADH + H+ <=> Phylloquinol + NAD+ (R03816, EC 1.6.5.2). Catalysed by NAD(P)H dehydrogenase (quinone): wrbA (KKI46_14930); NAD(P)H dehydrogenase (quinone): KKI46_01010.
* Heme => Heme O. Heme + H2O + trans,trans-Farnesyl diphosphate <=> Heme O + Diphosphate (R07411, EC 2.5.1.141). Catalysed by heme o synthase: KKI46_11105.
* Heme O => Heme A. Heme O + H2O + 2 Acceptor <=> Heme A + 2 Reduced acceptor (R07412, EC 1.17.99.9). Catalysed by heme a synthase: KKI46_11110.
* GTP => 7,8-Dihydroneopterin 3'-triphosphate. GTP + H2O <=> 7,8-Dihydroneopterin 3'-triphosphate + Formate (R00424, EC 3.5.4.16). Catalysed by GTP cyclohydrolase IB: KKI46_01435.
* 7,8-Dihydroneopterin 3'-triphosphate => 6-Pyruvoyltetrahydropterin. 7,8-Dihydroneopterin 3'-triphosphate <=> 6-Pyruvoyltetrahydropterin + Triphosphate (R04286, EC 4.2.3.12). Catalysed by 6-pyruvoyltetrahydropterin/6-carboxytetrahydropterin synthase: queD (KKI46_15725).
* 4-Methyl-5-(2-phosphooxyethyl)thiazole + 4-Amino-5-hydroxymethyl-2-methylpyrimidine diphosphate => Thiamin monophosphate. 4-Amino-5-hydroxymethyl-2-methylpyrimidine diphosphate + 4-Methyl-5-(2-phosphooxyethyl)thiazole <=> Diphosphate + Thiamin monophosphate (R03223, EC 2.5.1.3). Catalysed by thiamine-phosphate pyrophosphorylase: thiE.
* Menaquinone => Menaquinol. Menaquinone + H+ + NADH <=> Menaquinol + NAD+ (R02964, EC 1.6.5.2). Catalysed by NAD(P)H dehydrogenase (quinone): wrbA; NAD(P)H dehydrogenase (quinone): KKI46_01010.
* NAD+ => NADP+. ATP + NAD+ <=> ADP + NADP+ (R00104, EC 2.7.1.23). Catalysed by NAD+ kinase: KKI46_11370, KKI46_12285.
* Dihydrofolate <=> Folate. Dihydrofolate + NAD+ <=> Folate + NADH + H+ (R02235, EC 1.5.1.3). Catalysed by dihydrofolate reductase: KKI46_09855.
* Folate => Tetrahydrofolate. Tetrahydrofolate + 2 NAD+ <=> Folate + 2 NADH + 2 H+ (R00937, EC 1.5.1.3). Catalysed by dihydrofolate reductase: KKI46_09855.
* Tetrahydrofolate <=> THF-L-glutamate. ATP + Tetrahydrofolate + L-Glutamate <=> ADP + Orthophosphate + THF-L-glutamate (R00942, EC 6.3.2.17). Catalysed by dihydrofolate synthase / folylpolyglutamate synthase: KKI46_11820.
* Folate => Tetrahydrofolate. Tetrahydrofolate + 2 NADP+ <=> Folate + 2 NADPH + 2 H+ (R00940, EC 1.5.1.3). Catalysed by dihydrofolate reductase: KKI46_09855.
* Dihydrofolate <=> Folate. Dihydrofolate + NADP+ <=> Folate + NADPH + H+ (R02236, EC 1.5.1.3). Catalysed by dihydrofolate reductase: KKI46_09855.
* UDP-glucuronate <=> UDP-D-galacturonate (R01385, EC 5.1.3.6). Catalysed by UDP-glucuronate 4-epimerase: KKI46_13985, KKI46_15340.
* Thiamine => 5-(2-Hydroxyethyl)-4-methylthiazole + 4-Amino-5-hydroxymethyl-2-methylpyrimidine. Thiamine + H2O <=> 4-Amino-5-hydroxymethyl-2-methylpyrimidine + 5-(2-Hydroxyethyl)-4-methylthiazole + H+ (R02133, EC 3.5.99.2). Catalysed by thiaminase (transcriptional activator TenA): tenA (KKI46_05090).
* 4-Amino-5-hydroxymethyl-2-methylpyrimidine => 4-Amino-2-methyl-5-(phosphooxymethyl)pyrimidine. ATP + 4-Amino-5-hydroxymethyl-2-methylpyrimidine <=> ADP + 4-Amino-2-methyl-5-(phosphooxymethyl)pyrimidine (R03471, EC 2.7.1.49). Catalysed by hydroxymethylpyrimidine/phosphomethylpyrimidine kinase: thiD.
* 5-(2-Hydroxyethyl)-4-methylthiazole => 4-Methyl-5-(2-phosphooxyethyl)thiazole. ATP + 5-(2-Hydroxyethyl)-4-methylthiazole <=> ADP + 4-Methyl-5-(2-phosphooxyethyl)thiazole (R04448, EC 2.7.1.50). Catalysed by hydroxyethylthiazole kinase: thiM (KKI46_03045).
* Enzyme N6-(dihydrolipoyl)lysine <=> Enzyme N6-(lipoyl)lysine. Enzyme N6-(dihydrolipoyl)lysine + NAD+ <=> Enzyme N6-(lipoyl)lysine + NADH + H+ (R07618, EC 1.8.1.4). Catalysed by dihydrolipoyl dehydrogenase: KKI46_02225, lpdA (KKI46_05000), lpdA (KKI46_11200).
* Pyridoxal <=> Pyridoxal phosphate. ATP + Pyridoxal <=> ADP + Pyridoxal phosphate (R00174, EC 2.7.1.35). Catalysed by pyridoxine kinase: pdxK (KKI46_15705).
* L-Methionine => S-Adenosyl-L-methionine. Orthophosphate + Diphosphate + S-Adenosyl-L-methionine <=> ATP + L-Methionine + H2O (R00177, EC 2.5.1.6). Catalysed by S-adenosylmethionine synthetase: metK (KKI46_12555).
* Nicotinate => Nicotinate D-ribonucleotide. Nicotinate D-ribonucleotide + Diphosphate + ADP + Orthophosphate <=> Nicotinate + 5-Phospho-alpha-D-ribose 1-diphosphate + ATP + H2O + H+ (R01724, EC 6.3.4.21). Catalysed by nicotinate phosphoribosyltransferase: KKI46_15270.
* Cob(I)alamin => Cobamide coenzyme. ATP + Cob(I)alamin <=> Triphosphate + Cobamide coenzyme (R01492, EC 2.5.1.17). Catalysed by cob(I)alamin adenosyltransferase: KKI46_05500.
* Pyridoxine <=> Pyridoxine phosphate. ATP + Pyridoxine <=> ADP + Pyridoxine phosphate (R01909, EC 2.7.1.35). Catalysed by pyridoxine kinase: pdxK.
* L-Cysteine => [Enzyme]-S-sulfanylcysteine. [Enzyme]-cysteine + L-Cysteine <=> [Enzyme]-S-sulfanylcysteine + L-Alanine (R07460, EC 2.8.1.7). Catalysed by cysteine desulfurase: KKI46_11555, KKI46_11670.
* Octanoic acid => [Lipoyl-carrier protein E2]-N6-octanoyl-L-lysine. ATP + Octanoic acid + Lipoyl-carrier protein E2 <=> [Lipoyl-carrier protein E2]-N6-octanoyl-L-lysine + AMP + Diphosphate (R12429, EC 6.3.1.20). Catalysed by lipoate---protein ligase: KKI46_04005.
* 7,8-Dihydrobiopterin => Tetrahydrobiopterin. Tetrahydrobiopterin + NADP+ <=> 7,8-Dihydrobiopterin + NADPH + H+ (R11765, EC 1.5.1.3). Catalysed by dihydrofolate reductase: KKI46_09855.
* THF-polyglutamate <=> THF-polyglutamate. ATP + THF-polyglutamate(n) + L-Glutamate <=> ADP + Orthophosphate + THF-polyglutamate(n+1) (R04241, EC 6.3.2.17). Catalysed by dihydrofolate synthase / folylpolyglutamate synthase: KKI46_11820.

Modules complete in this genome
* Riboflavin biosynthesis, plants and bacteria, GTP => riboflavin/FMN/FAD (M00125)
* Tetrahydrofolate biosynthesis, GTP => THF (M00126)
* Adenine ribonucleotide biosynthesis, IMP => ADP,ATP (M00049)
* Pyrimidine ribonucleotide biosynthesis, UMP => UDP/UTP,CDP/CTP (M00052)
* C1-unit interconversion, prokaryotes (M00140)
* NAD biosynthesis, aspartate => quinolinate => NAD (M00115)
* Pantothenate biosynthesis, valine/L-aspartate => pantothenate (M00119)
* Coenzyme A biosynthesis, pantothenate => CoA (M00120)
* Lipoic acid biosynthesis, animals and bacteria, octanoyl-ACP => dihydrolipoyl-H => dihydrolipoyl-E2 (M00883)
* Heme biosynthesis, bacteria, glutamyl-tRNA => coproporphyrin III => heme (M00926)
* Pyridoxal phosphate biosynthesis, R5P + glyceraldehyde-3P + glutamine => pyridoxal-P (M00916)
